One subsystem of Model Exported from COBRA Toolbox (hongzhonglu/yeast_GEM_multi_omics_analysis), a genome-scale metabolic model of Saccharomyces cerevisiae S288C: 8 reactions and 13 genes.

reaction | equation | compartment | EC | gene rule | PMID
NAD nucleosidase nuclear | H2O + NAD -> ADP-ribose + H+ + nicotinamide | cytoplasm | - | SIR2 or HST4 or HST1 or HST3 or HST2 | -
NADH kinase | ATP + NADH -> ADP + H+ + NADPH | cytoplasm | - | YEF1 or UTR1 | -
nicotinamide-nucleotide adenylyltransferase | ATP + H+ + NMN -> diphosphate + NAD | cytoplasm | - | POF1 or NMA1 | -
nicotinamide-nucleotide adenylyltransferase | ATP + H+ + NMN -> diphosphate + NAD | cytoplasm | - | NMA2 or NMA1 | -
nicotinate-nucleotide diphosphorylase (carboxylating) | 2 H+ + PRPP + quinolinate -> CO2 + diphosphate + nicotinic acid D-ribonucleotide | cytoplasm | - | BNA6 | -
nicotinate-nucleotide adenylyltransferase | ATP + H+ + nicotinic acid D-ribonucleotide -> deamido-NAD(+) + diphosphate | cytoplasm | - | NMA2 or NMA1 | -
NAD synthase | ATP + deamido-NAD(+) + H2O + L-glutamine -> AMP + diphosphate + H+ + L-glutamate + NAD | cytoplasm | - | QNS1 | -
purine-nucleoside phosphorylase | nicotinamide riboside + phosphate -> alpha-D-ribose 1-phosphate(2-) + H+ + nicotinamide | cytoplasm | - | PNP1 | -

Genes: SIR2, HST4, HST1, HST3, HST2, QNS1, YEF1, UTR1, POF1, NMA1, NMA2, BNA6, PNP1

Subsystem: Nicotinate and nicotinamide metabolism